One subsystem of MGYG000308428.gff (ParkinsonLab/ChickenGIT_modeling), a genome-scale metabolic model of an organism or community that the file does not name: 11 reactions and 2 genes.

1. Adenosine:phosphate alpha-D-ribosyltransferase, EC 2.4.2.1
   Phosphate + Adenosine ⇌ Ribose 1-phosphate + Adenine  (cytosol)
   Genes: MGYG000308428_78_22804_22088

2. Deoxyadenosine:orthophosphate ribosyltransferase, EC 2.4.2.1
   Phosphate + Deoxyadenosine ⇌ Adenine + deoxyribose-1-phosphate  (cytosol)
   Genes: MGYG000308428_78_22804_22088

3. Deoxyguanosine:orthophosphate ribosyltransferase, EC 2.4.2.2, 2.4.2.4
   Phosphate + Deoxyguanosine ⇌ deoxyribose-1-phosphate + Guanine  (cytosol)
   Genes: MGYG000308428_25_2308_3618 or MGYG000308428_78_22804_22088

4. guanosine:phosphate alpha-D-ribosyltransferase, EC 2.4.2.1
   Phosphate + Guanosine ⇌ Ribose 1-phosphate + Guanine  (cytosol)
   Genes: MGYG000308428_78_22804_22088

5. inosine:phosphate alpha-D-ribosyltransferase, EC 2.4.2.1
   Phosphate + Inosine ⇌ Ribose 1-phosphate + HYXN  (cytosol)
   Genes: MGYG000308428_78_22804_22088

6. Deoxyinosine:orthophosphate ribosyltransferase, EC 2.4.2.2, 2.4.2.4
   Phosphate + Deoxyinosine ⇌ deoxyribose-1-phosphate + HYXN  (cytosol)
   Genes: MGYG000308428_25_2308_3618 or MGYG000308428_78_22804_22088

7. deoxyuridine:orthophosphate 2-deoxy-D-ribosyltransferase, EC 2.4.2.2, 2.4.2.4
   Phosphate + Deoxyuridine ⇌ Uracil + deoxyribose-1-phosphate  (cytosol)
   Genes: MGYG000308428_25_2308_3618 or MGYG000308428_78_22804_22088

8. purine-nucleoside:phosphate ribosyltransferase, EC 2.4.2.1
   Phosphate + Nebularine ⇌ Ribose 1-phosphate + Purine  (cytosol)
   Genes: MGYG000308428_78_22804_22088

9. N-Ribosylnicotinamide:orthophosphate ribosyltransferase, EC 2.4.2.1
   Phosphate + N-Ribosylnicotinamide → H+ + Ribose 1-phosphate + Nicotinamide  (cytosol)
   Genes: MGYG000308428_78_22804_22088

10. Nicotinate D-ribonucleoside:orthophosphate ribosyltransferase, EC 2.4.2.1
   Phosphate + Nicotinate D-ribonucleoside → H+ + Ribose 1-phosphate + Niacin  (cytosol)
   Genes: MGYG000308428_78_22804_22088

11. Xanthosine:orthophosphate ribosyltransferase, EC 2.4.2.1
   Phosphate + Xanthosine → Ribose 1-phosphate + XAN  (cytosol)
   Genes: MGYG000308428_78_22804_22088

Subsystem: guanosine nucleotides degradation III